A KEGG organism pathway
Organism: Pseudomonas sp. TCU-HL1 (Prokaryotes > Bacteria > other Gammaproteobacteria > Pseudomonas)
Projected from a reference pathway through KEGG orthologs, so not all of it need apply to this organism.

Reactions
* Palmitoyl-CoA => Hexadecanoic acid. Palmitoyl-CoA + H2O <=> CoA + Hexadecanoic acid (R01274, EC 3.1.2.2, 3.1.2.20, 3.1.2.-). Catalysed by acyl-CoA thioesterase I: THL1_2355; acyl-CoA thioesterase II: THL1_917; acyl-CoA thioesterase: THL1_5660.
* Stearoyl-CoA => Oleoyl-CoA. Stearoyl-CoA + 2 Ferrocytochrome b5 + Oxygen + 2 H+ <=> Oleoyl-CoA + 2 Ferricytochrome b5 + 2 H2O (R02222, EC 1.14.19.1). Catalysed by stearoyl-CoA desaturase (Delta-9 desaturase): THL1_138.
* Palmitoyl-CoA => Palmitoleoyl-CoA. Palmitoyl-CoA + 2 Ferrocytochrome b5 + Oxygen + 2 H+ <=> Palmitoleoyl-CoA + 2 Ferricytochrome b5 + 2 H2O (R12173, EC 1.14.19.1). Catalysed by stearoyl-CoA desaturase (Delta-9 desaturase): THL1_138.

This pathway is Biosynthesis of unsaturated fatty acids - Pseudomonas sp. TCU-HL1.
KEGG pathway pset01040
Class: Metabolism > Lipid metabolism
